peptidoglycan maturation (meso-diaminopimelate containing) in an organism or community that the file does not name
Subsystem of SRR22360836_bin.1 (ParkinsonLab/Chicken_microbiome), a genome-scale metabolic model of an organism or community that the file does not name. It holds 5 reactions and 2 genes.

- H2O + two linked disacharide pentapeptide murein units (uncrosslinked, middle of chain) ⇌ D-Alanine + two linked disacharide pentapeptide and tetrapeptide murein units (uncrosslinked, middle of chain) in the cytosol. murein D,D-carboxypeptidase (murein5p5p) (periplasm) (EC 3.4.16.4), encoded by k141_121409_2578_4470 or k141_74316_4079_2541.
- D-Alanine + two disacharide linked murein units, tetrapeptide corsslinked tetrapeptide (A2pm->D-ala) (middle of chain) → H2O + two disacharide linked murein units, pentapeptide crosslinked tetrapeptide (A2pm->D-ala) (middle of chain) in the cytosol. murein D,D-carboxypeptidase (murein5px4p) (periplasm) (EC 3.4.16.4), encoded by k141_121409_2578_4470 or k141_74316_4079_2541.
- D-Alanine + three disacharide linked murein units (tetrapeptide crosslinked tetrapeptide (A2pm->D-ala) & tetrapeptide corsslinked tetrapeptide (A2pm->D-ala)) (middle of chain) → H2O + three disacharide linked murein units (pentapeptide crosslinked tetrapeptide (A2pm->D-ala) tetrapeptide corsslinked tetrapeptide (A2pm->D-ala)) (middle of chain) in the cytosol. murein D,D-carboxypeptidase (murein5px4px4p) (periplasm) (EC 3.4.16.4), encoded by k141_121409_2578_4470 or k141_74316_4079_2541.
- H2O + two linked disacharide pentapeptide and tetrapeptide murein units (uncrosslinked, middle of chain) ⇌ D-Alanine + two linked disacharide tetrapeptide murein units (uncrosslinked, middle of chain) in the cytosol. murein D,D-carboxypeptidase (murein5p4p) (periplasm) (EC 3.4.16.4), encoded by k141_121409_2578_4470 or k141_74316_4079_2541.
- H2O + two linked disacharide pentapeptide and tripeptide murein units (uncrosslinked, middle of chain) ⇌ D-Alanine + two linked disacharide tetrapeptide and tripeptide murein units (uncrosslinked, middle of chain) in the cytosol. murein D,D-carboxypeptidase (murein5p3p) (periplasm) (EC 3.4.16.4), encoded by k141_121409_2578_4470 or k141_74316_4079_2541.

Genes: k141_121409_2578_4470, k141_74316_4079_2541